283166.5 (emmamglass/PATHGENN): Terpenoid backbone biosynthesis
Organism: Bartonella henselae str. Houston-1
8 reactions and 7 genes.
The model file names no subsystems; reactions are grouped by the subsystem or pathway that their identifiers have in BiGG, VMH, KEGG or MetaCyc, so a group may be only a fragment of its pathway.
Identifiers like bhe:BH05820 are KEGG genes, often of other species, which seem to stand in for this genome's matching genes.

1. 2-C-methyl-D-erythritol 2,4-cyclodiphosphate synthase, EC 4.6.1.12
   2-C-methyl-D-erythritol2-4-cyclodiphosphate + CMP → 2-phospho-4--cytidine5-diphospho-2-C-methyl-D-erythritol  (cytosol)
   Genes: bhe:BH05820

2. Cdp-Me Kinase, EC 2.7.1.148
   4--cytidine5-diphospho-2-C-methyl-D-erythritol + ATP ⇌ ADP + H+ + 2-phospho-4--cytidine5-diphospho-2-C-methyl-D-erythritol  (cytosol)
   Genes: bhe:BH04210

3. (E)-4-hydroxy-3-methylbut-2-en-1-yl-diphosphate:oxidized ferredoxin, EC 1.17.7.1
   2 H+ + 2-C-methyl-D-erythritol2-4-cyclodiphosphate + 2 Reducedferredoxin ⇌ H2O + 1-Hydroxy-2-methyl-2-butenyl 4-diphosphate + 2 Oxidizedferredoxin  (cytosol)
   Genes: bhe:BH15270

4. (E)-4-hydroxy-3-methylbut-2-en-1-yl diphosphate reductase, EC 1.17.1.2
   1-Hydroxy-2-methyl-2-butenyl 4-diphosphate + NADH + H+ → DMAPP + H2O + NAD  (cytosol)
   Genes: bhe:BH04410 or sth:STH1670

5. (2E,6E)-farnesyl diphosphate synthetase, EC 2.5.1.1
   Isopentenyldiphosphate + DMAPP → PPi + H+ + Geranyldiphosphate  (cytosol)
   Genes: bhe:BH15260

6. (2E,6E)-farnesyl diphosphate synthase, EC 2.5.1.10
   Geranyldiphosphate + Isopentenyldiphosphate → PPi + H+ + Farnesyldiphosphate  (cytosol)
   Genes: bhe:BH15260

7. (2E,6E)-Farnesyl-Diphosphate:Isopentenyl-Diphosphate Farnesyltranstransferase (Adding 5 Isopentenyl Units), EC 2.5.1.90
   5 Isopentenyldiphosphate + Farnesyldiphosphate → Farnesylfarnesylgeraniol + 5 PPi + 5 H+  (cytosol)
   Genes: bhn:PRJBM_00424

8. (E)-4-hydroxy-3-methylbut-2-en-1-yl diphosphate reductase, EC 1.17.1.2
   NADPH + H+ + 1-Hydroxy-2-methyl-2-butenyl 4-diphosphate → Isopentenyldiphosphate + H2O + NADP  (cytosol)
   Genes: bhe:BH04410 or sth:STH1670

Genes: bhe:BH05820, bhe:BH04210, bhe:BH04410, sth:STH1670, bhe:BH15260, bhn:PRJBM_00424, bhe:BH15270